Pathway: Fatty acid metabolism - Ischnura elegans (blue-tailed damselfly)
KEGG pathway iel01212
Organism: Ischnura elegans (blue-tailed damselfly) (Eukaryotes > Animals > Insects > other Insecta)
The steps and any description are KEGG's general ones. This genome's genes are matched to them by orthology.
Class: Pathway map

[Fatty acid biosynthesis, elongation (module M00083, complete in this genome)]
1) Acetyl-[acyl-carrier protein] + Malonyl-[acyl-carrier protein] => Acetoacetyl-[acp]. Acetyl-[acyl-carrier protein] + Malonyl-[acyl-carrier protein] <=> Acetoacetyl-[acp] + CO2 + Acyl-carrier protein (R04355, EC 2.3.1.179, 2.3.1.85). Catalysed by fatty acid synthase, animal type: LOC124155702 (124155702), FASN1 (124169313); 3-oxoacyl-[acyl-carrier-protein] synthase II: LOC124154568 (124154568).
2) Acetoacetyl-[acp] => (3R)-3-Hydroxybutanoyl-[acyl-carrier protein]. (3R)-3-Hydroxybutanoyl-[acyl-carrier protein] + NADP+ <=> Acetoacetyl-[acp] + NADPH + H+ (R04533, EC 2.3.1.85). Catalysed by fatty acid synthase, animal type: LOC124155702, FASN1.
3) (3R)-3-Hydroxybutanoyl-[acyl-carrier protein] => But-2-enoyl-[acyl-carrier protein]. (3R)-3-Hydroxybutanoyl-[acyl-carrier protein] <=> But-2-enoyl-[acyl-carrier protein] + H2O (R04428, EC 2.3.1.85, 4.2.1.-). Catalysed by fatty acid synthase, animal type: LOC124155702, FASN1; 3-hydroxyacyl-thioester dehydratase, animal type: 124161185.
4) But-2-enoyl-[acyl-carrier protein] => Butyryl-[acp]. Butyryl-[acp] + NADP+ <=> But-2-enoyl-[acyl-carrier protein] + NADPH + H+ (R04430, EC 2.3.1.85, 1.3.1.-). Catalysed by fatty acid synthase, animal type: LOC124155702, FASN1; mitochondrial enoyl-[acyl-carrier protein] reductase / trans-2-enoyl-CoA reductase: LOC124169094 (124169094).
5) Butyryl-[acp] + Malonyl-[acyl-carrier protein] => 3-Oxohexanoyl-[acp]. Butyryl-[acp] + Malonyl-[acyl-carrier protein] <=> 3-Oxohexanoyl-[acp] + CO2 + Acyl-carrier protein (R04952, EC 2.3.1.179, 2.3.1.85). Catalysed by fatty acid synthase, animal type: LOC124155702, FASN1; 3-oxoacyl-[acyl-carrier-protein] synthase II: LOC124154568.
6) 3-Oxohexanoyl-[acp] => (3R)-3-Hydroxyhexanoyl-[acyl-carrier protein]. (3R)-3-Hydroxyhexanoyl-[acyl-carrier protein] + NADP+ <=> 3-Oxohexanoyl-[acp] + NADPH + H+ (R04953, EC 2.3.1.85). Catalysed by fatty acid synthase, animal type: LOC124155702, FASN1.
7) (3R)-3-Hydroxyhexanoyl-[acyl-carrier protein] => trans-Hex-2-enoyl-[acp]. (3R)-3-Hydroxyhexanoyl-[acyl-carrier protein] <=> trans-Hex-2-enoyl-[acp] + H2O (R04954, EC 2.3.1.85, 4.2.1.-). Catalysed by fatty acid synthase, animal type: LOC124155702, FASN1; 3-hydroxyacyl-thioester dehydratase, animal type: 124161185.
8) trans-Hex-2-enoyl-[acp] => Hexanoyl-[acp]. Hexanoyl-[acp] + NADP+ <=> trans-Hex-2-enoyl-[acp] + NADPH + H+ (R04956, EC 2.3.1.85, 1.3.1.-). Catalysed by fatty acid synthase, animal type: LOC124155702, FASN1; mitochondrial enoyl-[acyl-carrier protein] reductase / trans-2-enoyl-CoA reductase: LOC124169094.
9) Hexanoyl-[acp] + Malonyl-[acyl-carrier protein] => 3-Oxooctanoyl-[acp]. Hexanoyl-[acp] + Malonyl-[acyl-carrier protein] <=> 3-Oxooctanoyl-[acp] + CO2 + Acyl-carrier protein (R04957, EC 2.3.1.179, 2.3.1.85). Catalysed by fatty acid synthase, animal type: LOC124155702, FASN1; 3-oxoacyl-[acyl-carrier-protein] synthase II: LOC124154568.
10) 3-Oxooctanoyl-[acp] => (3R)-3-Hydroxyoctanoyl-[acyl-carrier protein]. (3R)-3-Hydroxyoctanoyl-[acyl-carrier protein] + NADP+ <=> 3-Oxooctanoyl-[acp] + NADPH + H+ (R04536, EC 2.3.1.85). Catalysed by fatty acid synthase, animal type: LOC124155702, FASN1.
11) (3R)-3-Hydroxyoctanoyl-[acyl-carrier protein] => trans-Oct-2-enoyl-[acp]. (3R)-3-Hydroxyoctanoyl-[acyl-carrier protein] <=> trans-Oct-2-enoyl-[acp] + H2O (R04537, EC 2.3.1.85, 4.2.1.-). Catalysed by fatty acid synthase, animal type: LOC124155702, FASN1; 3-hydroxyacyl-thioester dehydratase, animal type: 124161185.
12) trans-Oct-2-enoyl-[acp] => Octanoyl-[acp]. Octanoyl-[acp] + NADP+ <=> trans-Oct-2-enoyl-[acp] + NADPH + H+ (R04959, EC 2.3.1.85, 1.3.1.-). Catalysed by fatty acid synthase, animal type: LOC124155702, FASN1; mitochondrial enoyl-[acyl-carrier protein] reductase / trans-2-enoyl-CoA reductase: LOC124169094.
13) Octanoyl-[acp] + Malonyl-[acyl-carrier protein] => 3-Oxodecanoyl-[acp]. Octanoyl-[acp] + Malonyl-[acyl-carrier protein] <=> 3-Oxodecanoyl-[acp] + CO2 + Acyl-carrier protein (R04960, EC 2.3.1.179, 2.3.1.85). Catalysed by fatty acid synthase, animal type: LOC124155702, FASN1; 3-oxoacyl-[acyl-carrier-protein] synthase II: LOC124154568.
14) 3-Oxodecanoyl-[acp] => (3R)-3-Hydroxydecanoyl-[acyl-carrier protein]. (3R)-3-Hydroxydecanoyl-[acyl-carrier protein] + NADP+ <=> 3-Oxodecanoyl-[acp] + NADPH (R04534, EC 2.3.1.85). Catalysed by fatty acid synthase, animal type: LOC124155702, FASN1.
15) (3R)-3-Hydroxydecanoyl-[acyl-carrier protein] => trans-Dec-2-enoyl-[acp]. (3R)-3-Hydroxydecanoyl-[acyl-carrier protein] <=> trans-Dec-2-enoyl-[acp] + H2O (R04535, EC 2.3.1.85, 4.2.1.-). Catalysed by fatty acid synthase, animal type: LOC124155702, FASN1; 3-hydroxyacyl-thioester dehydratase, animal type: 124161185.
16) trans-Dec-2-enoyl-[acp] => Decanoyl-[acp]. Decanoyl-[acp] + NADP+ <=> trans-Dec-2-enoyl-[acp] + NADPH + H+ (R04962, EC 2.3.1.85, 1.3.1.-). Catalysed by fatty acid synthase, animal type: LOC124155702, FASN1; mitochondrial enoyl-[acyl-carrier protein] reductase / trans-2-enoyl-CoA reductase: LOC124169094.
17) Decanoyl-[acp] + Malonyl-[acyl-carrier protein] => 3-Oxododecanoyl-[acp]. Decanoyl-[acp] + Malonyl-[acyl-carrier protein] <=> 3-Oxododecanoyl-[acp] + CO2 + Acyl-carrier protein (R04963, EC 2.3.1.179, 2.3.1.85). Catalysed by fatty acid synthase, animal type: LOC124155702, FASN1; 3-oxoacyl-[acyl-carrier-protein] synthase II: LOC124154568.
18) 3-Oxododecanoyl-[acp] => (3R)-3-Hydroxydodecanoyl-[acyl-carrier protein]. (3R)-3-Hydroxydodecanoyl-[acyl-carrier protein] + NADP+ <=> 3-Oxododecanoyl-[acp] + NADPH + H+ (R04964, EC 2.3.1.85). Catalysed by fatty acid synthase, animal type: LOC124155702, FASN1.
19) (3R)-3-Hydroxydodecanoyl-[acyl-carrier protein] => trans-Dodec-2-enoyl-[acp]. (3R)-3-Hydroxydodecanoyl-[acyl-carrier protein] <=> trans-Dodec-2-enoyl-[acp] + H2O (R04965, EC 2.3.1.85, 4.2.1.-). Catalysed by fatty acid synthase, animal type: LOC124155702, FASN1; 3-hydroxyacyl-thioester dehydratase, animal type: 124161185.
20) trans-Dodec-2-enoyl-[acp] => Dodecanoyl-[acyl-carrier protein]. Dodecanoyl-[acyl-carrier protein] + NADP+ <=> trans-Dodec-2-enoyl-[acp] + NADPH + H+ (R04725, EC 2.3.1.85, 1.3.1.-). Catalysed by fatty acid synthase, animal type: LOC124155702, FASN1; mitochondrial enoyl-[acyl-carrier protein] reductase / trans-2-enoyl-CoA reductase: LOC124169094.
21) Dodecanoyl-[acyl-carrier protein] + Malonyl-[acyl-carrier protein] => 3-Oxotetradecanoyl-[acp]. Dodecanoyl-[acyl-carrier protein] + Malonyl-[acyl-carrier protein] <=> 3-Oxotetradecanoyl-[acp] + CO2 + Acyl-carrier protein (R04726, EC 2.3.1.179, 2.3.1.85). Catalysed by fatty acid synthase, animal type: LOC124155702, FASN1; 3-oxoacyl-[acyl-carrier-protein] synthase II: LOC124154568.
22) 3-Oxotetradecanoyl-[acp] => (3R)-3-Hydroxytetradecanoyl-[acyl-carrier protein]. (3R)-3-Hydroxytetradecanoyl-[acyl-carrier protein] + NADP+ <=> 3-Oxotetradecanoyl-[acp] + NADPH + H+ (R04566, EC 2.3.1.85). Catalysed by fatty acid synthase, animal type: LOC124155702, FASN1.
23) (3R)-3-Hydroxytetradecanoyl-[acyl-carrier protein] => trans-Tetradec-2-enoyl-[acp]. (3R)-3-Hydroxytetradecanoyl-[acyl-carrier protein] <=> trans-Tetradec-2-enoyl-[acp] + H2O (R04568, EC 2.3.1.85, 4.2.1.-). Catalysed by fatty acid synthase, animal type: LOC124155702, FASN1; 3-hydroxyacyl-thioester dehydratase, animal type: 124161185.
24) trans-Tetradec-2-enoyl-[acp] => Tetradecanoyl-[acp]. Tetradecanoyl-[acp] + NADP+ <=> trans-Tetradec-2-enoyl-[acp] + NADPH + H+ (R04967, EC 2.3.1.85, 1.3.1.-). Catalysed by fatty acid synthase, animal type: LOC124155702, FASN1; mitochondrial enoyl-[acyl-carrier protein] reductase / trans-2-enoyl-CoA reductase: LOC124169094.
25) Tetradecanoyl-[acp] + Malonyl-[acyl-carrier protein] => 3-Oxohexadecanoyl-[acp]. Tetradecanoyl-[acp] + Malonyl-[acyl-carrier protein] <=> 3-Oxohexadecanoyl-[acp] + CO2 + Acyl-carrier protein (R04968, EC 2.3.1.179, 2.3.1.85). Catalysed by fatty acid synthase, animal type: LOC124155702, FASN1; 3-oxoacyl-[acyl-carrier-protein] synthase II: LOC124154568.
26) 3-Oxohexadecanoyl-[acp] => (3R)-3-Hydroxypalmitoyl-[acyl-carrier protein]. (3R)-3-Hydroxypalmitoyl-[acyl-carrier protein] + NADP+ <=> 3-Oxohexadecanoyl-[acp] + NADPH + H+ (R04543, EC 2.3.1.85). Catalysed by fatty acid synthase, animal type: LOC124155702, FASN1.
27) (3R)-3-Hydroxypalmitoyl-[acyl-carrier protein] => trans-Hexadec-2-enoyl-[acp]. (3R)-3-Hydroxypalmitoyl-[acyl-carrier protein] <=> trans-Hexadec-2-enoyl-[acp] + H2O (R04544, EC 2.3.1.85, 4.2.1.-). Catalysed by fatty acid synthase, animal type: LOC124155702, FASN1; 3-hydroxyacyl-thioester dehydratase, animal type: 124161185.
28) trans-Hexadec-2-enoyl-[acp] => Hexadecanoyl-[acp]. Hexadecanoyl-[acp] + NADP+ <=> trans-Hexadec-2-enoyl-[acp] + NADPH + H+ (R04970, EC 2.3.1.85, 1.3.1.-). Catalysed by fatty acid synthase, animal type: LOC124155702, FASN1; mitochondrial enoyl-[acyl-carrier protein] reductase / trans-2-enoyl-CoA reductase: LOC124169094.

[beta-Oxidation (module M00087, complete in this genome)]
1) Palmitoyl-CoA => trans-Hexadec-2-enoyl-CoA. Palmitoyl-CoA + FAD <=> trans-Hexadec-2-enoyl-CoA + FADH2 (R01279, EC 1.3.3.6, 1.3.8.7, 1.3.8.8, 1.3.8.9). Catalysed by acyl-CoA oxidase: ACOX1 (124154036), LOC124158631 (124158631), LOC124158633 (124158633); acyl-CoA dehydrogenase: Mcad (124158847); long-chain-acyl-CoA dehydrogenase: 124155694; very long chain acyl-CoA dehydrogenase: Acadvl (124153573).
2) trans-Hexadec-2-enoyl-CoA <=> (S)-3-Hydroxyhexadecanoyl-CoA. (S)-3-Hydroxyhexadecanoyl-CoA <=> trans-Hexadec-2-enoyl-CoA + H2O (R04738, EC 4.2.1.17). Catalysed by enoyl-CoA hydratase: Echs1 (124162047); enoyl-CoA hydratase / long-chain 3-hydroxyacyl-CoA dehydrogenase: Mtpalpha (124165834).
3) (S)-3-Hydroxyhexadecanoyl-CoA <=> 3-Oxopalmitoyl-CoA. (S)-3-Hydroxyhexadecanoyl-CoA + NAD+ <=> 3-Oxopalmitoyl-CoA + NADH + H+ (R04737, EC 1.1.1.211, 1.1.1.35). Catalysed by 3-hydroxyacyl-CoA dehydrogenase: 124170513; enoyl-CoA hydratase / long-chain 3-hydroxyacyl-CoA dehydrogenase: Mtpalpha.
4) 3-Oxopalmitoyl-CoA <=> Tetradecanoyl-CoA + Acetyl-CoA. Tetradecanoyl-CoA + Acetyl-CoA <=> CoA + 3-Oxopalmitoyl-CoA (R03991, EC 2.3.1.16). Catalysed by acetyl-CoA acyltransferase 2: yip2 (124157824); acetyl-CoA acyltransferase: Mtpbeta (124156302).
5) Tetradecanoyl-CoA => trans-Tetradec-2-enoyl-CoA. Tetradecanoyl-CoA + FAD <=> trans-Tetradec-2-enoyl-CoA + FADH2 (R03990, EC 1.3.3.6, 1.3.8.7, 1.3.8.8, 1.3.8.9). Catalysed by acyl-CoA oxidase: ACOX1, LOC124158631, LOC124158633; acyl-CoA dehydrogenase: Mcad; long-chain-acyl-CoA dehydrogenase: 124155694; very long chain acyl-CoA dehydrogenase: Acadvl.
6) trans-Tetradec-2-enoyl-CoA <=> (S)-3-Hydroxytetradecanoyl-CoA. (S)-3-Hydroxytetradecanoyl-CoA <=> trans-Tetradec-2-enoyl-CoA + H2O (R04740, EC 4.2.1.17). Catalysed by enoyl-CoA hydratase: Echs1; enoyl-CoA hydratase / long-chain 3-hydroxyacyl-CoA dehydrogenase: Mtpalpha.
7) (S)-3-Hydroxytetradecanoyl-CoA <=> 3-Oxotetradecanoyl-CoA. (S)-3-Hydroxytetradecanoyl-CoA + NAD+ <=> 3-Oxotetradecanoyl-CoA + NADH (R04739, EC 1.1.1.211, 1.1.1.35). Catalysed by 3-hydroxyacyl-CoA dehydrogenase: 124170513; enoyl-CoA hydratase / long-chain 3-hydroxyacyl-CoA dehydrogenase: Mtpalpha.
8) 3-Oxotetradecanoyl-CoA <=> Lauroyl-CoA + Acetyl-CoA. Lauroyl-CoA + Acetyl-CoA <=> CoA + 3-Oxotetradecanoyl-CoA (R03858, EC 2.3.1.16). Catalysed by acetyl-CoA acyltransferase 2: yip2; acetyl-CoA acyltransferase: Mtpbeta.
9) Lauroyl-CoA => 2-trans-Dodecenoyl-CoA. Lauroyl-CoA + FAD <=> 2-trans-Dodecenoyl-CoA + FADH2 (R03857, EC 1.3.3.6, 1.3.8.7, 1.3.8.8). Catalysed by acyl-CoA oxidase: ACOX1, LOC124158631, LOC124158633; acyl-CoA dehydrogenase: Mcad; long-chain-acyl-CoA dehydrogenase: 124155694.
10) 2-trans-Dodecenoyl-CoA <=> (S)-3-Hydroxydodecanoyl-CoA. (S)-3-Hydroxydodecanoyl-CoA <=> 2-trans-Dodecenoyl-CoA + H2O (R04170, EC 4.2.1.17). Catalysed by enoyl-CoA hydratase: Echs1; enoyl-CoA hydratase / long-chain 3-hydroxyacyl-CoA dehydrogenase: Mtpalpha.
11) (S)-3-Hydroxydodecanoyl-CoA <=> 3-Oxododecanoyl-CoA. (S)-3-Hydroxydodecanoyl-CoA + NAD+ <=> 3-Oxododecanoyl-CoA + NADH + H+ (R04741, EC 1.1.1.211, 1.1.1.35). Catalysed by 3-hydroxyacyl-CoA dehydrogenase: 124170513; enoyl-CoA hydratase / long-chain 3-hydroxyacyl-CoA dehydrogenase: Mtpalpha.
12) 3-Oxododecanoyl-CoA <=> Decanoyl-CoA + Acetyl-CoA. Decanoyl-CoA + Acetyl-CoA <=> CoA + 3-Oxododecanoyl-CoA (R04742, EC 2.3.1.16). Catalysed by acetyl-CoA acyltransferase 2: yip2; acetyl-CoA acyltransferase: Mtpbeta.
13) Decanoyl-CoA => trans-Dec-2-enoyl-CoA. Decanoyl-CoA + FAD <=> trans-Dec-2-enoyl-CoA + FADH2 (R04754, EC 1.3.3.6, 1.3.8.7, 1.3.8.8). Catalysed by acyl-CoA oxidase: ACOX1, LOC124158631, LOC124158633; acyl-CoA dehydrogenase: Mcad; long-chain-acyl-CoA dehydrogenase: 124155694.
14) trans-Dec-2-enoyl-CoA <=> (S)-Hydroxydecanoyl-CoA. (S)-Hydroxydecanoyl-CoA <=> trans-Dec-2-enoyl-CoA + H2O (R04744, EC 4.2.1.17). Catalysed by enoyl-CoA hydratase: Echs1; enoyl-CoA hydratase / long-chain 3-hydroxyacyl-CoA dehydrogenase: Mtpalpha.
15) (S)-Hydroxydecanoyl-CoA <=> 3-Oxodecanoyl-CoA. (S)-Hydroxydecanoyl-CoA + NAD+ <=> 3-Oxodecanoyl-CoA + NADH + H+ (R04743, EC 1.1.1.211, 1.1.1.35). Catalysed by 3-hydroxyacyl-CoA dehydrogenase: 124170513; enoyl-CoA hydratase / long-chain 3-hydroxyacyl-CoA dehydrogenase: Mtpalpha.
16) 3-Oxodecanoyl-CoA <=> Octanoyl-CoA + Acetyl-CoA. Octanoyl-CoA + Acetyl-CoA <=> CoA + 3-Oxodecanoyl-CoA (R03778, EC 2.3.1.16). Catalysed by acetyl-CoA acyltransferase 2: yip2; acetyl-CoA acyltransferase: Mtpbeta.
17) Octanoyl-CoA => trans-Oct-2-enoyl-CoA. Octanoyl-CoA + FAD <=> trans-Oct-2-enoyl-CoA + FADH2 (R03777, EC 1.3.3.6, 1.3.8.7, 1.3.8.8). Catalysed by acyl-CoA oxidase: ACOX1, LOC124158631, LOC124158633; acyl-CoA dehydrogenase: Mcad; long-chain-acyl-CoA dehydrogenase: 124155694.
18) trans-Oct-2-enoyl-CoA <=> (S)-3-Hydroxyoctanoyl-CoA. (S)-3-Hydroxyoctanoyl-CoA <=> trans-Oct-2-enoyl-CoA + H2O (R04746, EC 4.2.1.17). Catalysed by enoyl-CoA hydratase: Echs1; enoyl-CoA hydratase / long-chain 3-hydroxyacyl-CoA dehydrogenase: Mtpalpha.
19) (S)-3-Hydroxyoctanoyl-CoA <=> 3-Oxooctanoyl-CoA. (S)-3-Hydroxyoctanoyl-CoA + NAD+ <=> 3-Oxooctanoyl-CoA + NADH + H+ (R04745, EC 1.1.1.211, 1.1.1.35). Catalysed by 3-hydroxyacyl-CoA dehydrogenase: 124170513; enoyl-CoA hydratase / long-chain 3-hydroxyacyl-CoA dehydrogenase: Mtpalpha.
20) 3-Oxooctanoyl-CoA <=> Hexanoyl-CoA + Acetyl-CoA. Hexanoyl-CoA + Acetyl-CoA <=> CoA + 3-Oxooctanoyl-CoA (R04747, EC 2.3.1.16). Catalysed by acetyl-CoA acyltransferase 2: yip2; acetyl-CoA acyltransferase: Mtpbeta.
21) Hexanoyl-CoA => trans-Hex-2-enoyl-CoA. Hexanoyl-CoA + FAD <=> trans-Hex-2-enoyl-CoA + FADH2 (R04751, EC 1.3.3.6, 1.3.8.1, 1.3.8.5, 1.3.8.7, 1.3.8.8). Catalysed by acyl-CoA oxidase: ACOX1, LOC124158631, LOC124158633; butyryl-CoA dehydrogenase: Arc42 (124156179), 124157195; acyl-CoA dehydrogenase: Mcad; long-chain-acyl-CoA dehydrogenase: 124155694; short-chain 2-methylacyl-CoA dehydrogenase: 124155410.
22) trans-Hex-2-enoyl-CoA <=> (S)-Hydroxyhexanoyl-CoA. (S)-Hydroxyhexanoyl-CoA <=> trans-Hex-2-enoyl-CoA + H2O (R04749, EC 4.2.1.17). Catalysed by enoyl-CoA hydratase: Echs1; enoyl-CoA hydratase / long-chain 3-hydroxyacyl-CoA dehydrogenase: Mtpalpha.
23) (S)-Hydroxyhexanoyl-CoA <=> 3-Oxohexanoyl-CoA. (S)-Hydroxyhexanoyl-CoA + NAD+ <=> 3-Oxohexanoyl-CoA + NADH + H+ (R04748, EC 1.1.1.211, 1.1.1.35). Catalysed by 3-hydroxyacyl-CoA dehydrogenase: 124170513; enoyl-CoA hydratase / long-chain 3-hydroxyacyl-CoA dehydrogenase: Mtpalpha.
24) 3-Oxohexanoyl-CoA <=> Butanoyl-CoA + Acetyl-CoA. Acetyl-CoA + Butanoyl-CoA <=> CoA + 3-Oxohexanoyl-CoA (R01177, EC 2.3.1.16, 2.3.1.9). Catalysed by acetyl-CoA C-acetyltransferase: Acat2 (124166004), Acat1 (124169018); acetyl-CoA acyltransferase 2: yip2; acetyl-CoA acyltransferase: Mtpbeta.
25) Butanoyl-CoA <=> Crotonoyl-CoA. Butanoyl-CoA + FAD <=> FADH2 + Crotonoyl-CoA (R01175, EC 1.3.3.6, 1.3.8.1, 1.3.8.7). Catalysed by acyl-CoA oxidase: ACOX1, LOC124158631, LOC124158633; butyryl-CoA dehydrogenase: Arc42, 124157195; acyl-CoA dehydrogenase: Mcad; short-chain 2-methylacyl-CoA dehydrogenase: 124155410.
26) Crotonoyl-CoA <=> (S)-3-Hydroxybutanoyl-CoA. (S)-3-Hydroxybutanoyl-CoA <=> Crotonoyl-CoA + H2O (R03026, EC 4.2.1.17). Catalysed by enoyl-CoA hydratase: Echs1; enoyl-CoA hydratase / long-chain 3-hydroxyacyl-CoA dehydrogenase: Mtpalpha.
27) (S)-3-Hydroxybutanoyl-CoA <=> Acetoacetyl-CoA. (S)-3-Hydroxybutanoyl-CoA + NAD+ <=> Acetoacetyl-CoA + NADH + H+ (R01975, EC 1.1.1.35). Catalysed by 3-hydroxyacyl-CoA dehydrogenase: 124170513.
28) Acetoacetyl-CoA <=> Acetyl-CoA. 2 Acetyl-CoA <=> CoA + Acetoacetyl-CoA (R00238, EC 2.3.1.16, 2.3.1.9). Catalysed by acetyl-CoA C-acetyltransferase: Acat2, Acat1; acetyl-CoA acyltransferase 2: yip2; acetyl-CoA acyltransferase: Mtpbeta.

[Fatty acid elongation in mitochondria (module M00085, complete in this genome)]
1) Acyl-CoA + Acetyl-CoA => 3-Oxoacyl-CoA. Acyl-CoA + Acetyl-CoA <=> CoA + 3-Oxoacyl-CoA (R00391, EC 2.3.1.16). Catalysed by acetyl-CoA acyltransferase 2: yip2; acetyl-CoA acyltransferase: Mtpbeta.
2) 3-Oxoacyl-CoA => (3S)-3-Hydroxyacyl-CoA. (3S)-3-Hydroxyacyl-CoA + NAD+ <=> 3-Oxoacyl-CoA + NADH + H+ (R01778, EC 1.1.1.211, 1.1.1.35). Catalysed by 3-hydroxyacyl-CoA dehydrogenase: 124170513; enoyl-CoA hydratase / long-chain 3-hydroxyacyl-CoA dehydrogenase: Mtpalpha.
3) (3S)-3-Hydroxyacyl-CoA => trans-2,3-Dehydroacyl-CoA. (3S)-3-Hydroxyacyl-CoA <=> trans-2,3-Dehydroacyl-CoA + H2O (R02685, EC 4.2.1.17). Catalysed by enoyl-CoA hydratase: Echs1; enoyl-CoA hydratase / long-chain 3-hydroxyacyl-CoA dehydrogenase: Mtpalpha.
4) trans-2,3-Dehydroacyl-CoA => Acyl-CoA. Acyl-CoA + NADP+ <=> trans-2,3-Dehydroacyl-CoA + NADPH + H+ (R07162, EC 1.3.1.38). Catalysed by mitochondrial enoyl-[acyl-carrier protein] reductase / trans-2-enoyl-CoA reductase: LOC124169094.
5) From the substrate of step 1: Butanoyl-CoA + Acetyl-CoA <=> 3-Oxohexanoyl-CoA. Reaction R01177 (Acat2, Acat1, yip2, Mtpbeta), as in step 24 of module M00087.
6) 3-Oxohexanoyl-CoA <=> (S)-Hydroxyhexanoyl-CoA. Reaction R04748 (124170513, Mtpalpha), as in step 23 of module M00087.
7) (S)-Hydroxyhexanoyl-CoA <=> trans-Hex-2-enoyl-CoA. Reaction R04749 (Echs1, Mtpalpha), as in step 22 of module M00087.
8) trans-Hex-2-enoyl-CoA => Hexanoyl-CoA. trans-Hex-2-enoyl-CoA + NADPH + H+ <=> Hexanoyl-CoA + NADP+ (R06985, EC 1.3.1.38). Catalysed by mitochondrial enoyl-[acyl-carrier protein] reductase / trans-2-enoyl-CoA reductase: LOC124169094.
9) Hexanoyl-CoA + Acetyl-CoA <=> 3-Oxooctanoyl-CoA. Reaction R04747 (yip2, Mtpbeta), as in step 20 of module M00087.
10) 3-Oxooctanoyl-CoA <=> (S)-3-Hydroxyoctanoyl-CoA. Reaction R04745 (124170513, Mtpalpha), as in step 19 of module M00087.
11) (S)-3-Hydroxyoctanoyl-CoA <=> trans-Oct-2-enoyl-CoA. Reaction R04746 (Echs1, Mtpalpha), as in step 18 of module M00087.
12) trans-Oct-2-enoyl-CoA => Octanoyl-CoA. Octanoyl-CoA + NADP+ <=> trans-Oct-2-enoyl-CoA + NADPH + H+ (R03776, EC 1.3.1.38). Catalysed by mitochondrial enoyl-[acyl-carrier protein] reductase / trans-2-enoyl-CoA reductase: LOC124169094.
13) Octanoyl-CoA + Acetyl-CoA <=> 3-Oxodecanoyl-CoA. Reaction R03778 (yip2, Mtpbeta), as in step 16 of module M00087.
14) 3-Oxodecanoyl-CoA <=> (S)-Hydroxydecanoyl-CoA. Reaction R04743 (124170513, Mtpalpha), as in step 15 of module M00087.
15) (S)-Hydroxydecanoyl-CoA <=> trans-Dec-2-enoyl-CoA. Reaction R04744 (Echs1, Mtpalpha), as in step 14 of module M00087.
16) trans-Dec-2-enoyl-CoA => Decanoyl-CoA. Decanoyl-CoA + NADP+ <=> trans-Dec-2-enoyl-CoA + NADPH + H+ (R04753, EC 1.3.1.38). Catalysed by mitochondrial enoyl-[acyl-carrier protein] reductase / trans-2-enoyl-CoA reductase: LOC124169094.
17) Decanoyl-CoA + Acetyl-CoA <=> 3-Oxododecanoyl-CoA. Reaction R04742 (yip2, Mtpbeta), as in step 12 of module M00087.
18) 3-Oxododecanoyl-CoA <=> (S)-3-Hydroxydodecanoyl-CoA. Reaction R04741 (124170513, Mtpalpha), as in step 11 of module M00087.
19) (S)-3-Hydroxydodecanoyl-CoA <=> 2-trans-Dodecenoyl-CoA. Reaction R04170 (Echs1, Mtpalpha), as in step 10 of module M00087.
20) 2-trans-Dodecenoyl-CoA => Lauroyl-CoA. Lauroyl-CoA + NADP+ <=> 2-trans-Dodecenoyl-CoA + NADPH + H+ (R03856, EC 1.3.1.38). Catalysed by mitochondrial enoyl-[acyl-carrier protein] reductase / trans-2-enoyl-CoA reductase: LOC124169094.
21) Lauroyl-CoA + Acetyl-CoA <=> 3-Oxotetradecanoyl-CoA. Reaction R03858 (yip2, Mtpbeta), as in step 8 of module M00087.
22) 3-Oxotetradecanoyl-CoA <=> (S)-3-Hydroxytetradecanoyl-CoA. Reaction R04739 (124170513, Mtpalpha), as in step 7 of module M00087.
23) (S)-3-Hydroxytetradecanoyl-CoA <=> trans-Tetradec-2-enoyl-CoA. Reaction R04740 (Echs1, Mtpalpha), as in step 6 of module M00087.
24) trans-Tetradec-2-enoyl-CoA => Tetradecanoyl-CoA. Tetradecanoyl-CoA + NADP+ <=> trans-Tetradec-2-enoyl-CoA + NADPH + H+ (R03989, EC 1.3.1.38). Catalysed by mitochondrial enoyl-[acyl-carrier protein] reductase / trans-2-enoyl-CoA reductase: LOC124169094.
25) Tetradecanoyl-CoA + Acetyl-CoA <=> 3-Oxopalmitoyl-CoA. Reaction R03991 (yip2, Mtpbeta), as in step 4 of module M00087.
26) 3-Oxopalmitoyl-CoA <=> (S)-3-Hydroxyhexadecanoyl-CoA. Reaction R04737 (124170513, Mtpalpha), as in step 3 of module M00087.
27) (S)-3-Hydroxyhexadecanoyl-CoA <=> trans-Hexadec-2-enoyl-CoA. Reaction R04738 (Echs1, Mtpalpha), as in step 2 of module M00087.
28) trans-Hexadec-2-enoyl-CoA => Palmitoyl-CoA. Palmitoyl-CoA + NADP+ <=> trans-Hexadec-2-enoyl-CoA + NADPH + H+ (R01278, EC 1.3.1.38). Catalysed by mitochondrial enoyl-[acyl-carrier protein] reductase / trans-2-enoyl-CoA reductase: LOC124169094.

[beta-Oxidation, peroxisome, VLCFA (module M00861, complete in this genome)]
1) (6Z,9Z,12Z,15Z,18Z,21Z)-Tetracosahexaenoyl-CoA => (2E,6Z,9Z,12Z,15Z,18Z,21Z)-Tetracosaheptaenoyl-CoA. (6Z,9Z,12Z,15Z,18Z,21Z)-Tetracosahexaenoyl-CoA + Oxygen <=> (2E,6Z,9Z,12Z,15Z,18Z,21Z)-Tetracosaheptaenoyl-CoA + Hydrogen peroxide (R07934, EC 1.3.3.6). Catalysed by acyl-CoA oxidase: ACOX1, LOC124158631, LOC124158633.
2) (2E,6Z,9Z,12Z,15Z,18Z,21Z)-Tetracosaheptaenoyl-CoA => (3R,6Z,9Z,12Z,15Z,18Z,21Z)-3-Hydroxytetracosahexaenoyl-CoA. (3R,6Z,9Z,12Z,15Z,18Z,21Z)-3-Hydroxytetracosahexaenoyl-CoA <=> (2E,6Z,9Z,12Z,15Z,18Z,21Z)-Tetracosaheptaenoyl-CoA + H2O (R07935, EC 4.2.1.119). Catalysed by (3R)-3-hydroxyacyl-CoA dehydrogenase / 3a,7a,12a-trihydroxy-5b-cholest-24-enoyl-CoA hydratase / enoyl-CoA hydratase 2: Mfe2 (124169679).
3) (3R,6Z,9Z,12Z,15Z,18Z,21Z)-3-Hydroxytetracosahexaenoyl-CoA => (6Z,9Z,12Z,15Z,18Z,21Z)-3-Oxotetracosahexaenoyl-CoA. (3R,6Z,9Z,12Z,15Z,18Z,21Z)-3-Hydroxytetracosahexaenoyl-CoA + NAD+ <=> (6Z,9Z,12Z,15Z,18Z,21Z)-3-Oxotetracosahexaenoyl-CoA + NADH + H+ (R07936, EC 1.1.1.-). Catalysed by (3R)-3-hydroxyacyl-CoA dehydrogenase / 3a,7a,12a-trihydroxy-5b-cholest-24-enoyl-CoA hydratase / enoyl-CoA hydratase 2: Mfe2.
4) (6Z,9Z,12Z,15Z,18Z,21Z)-3-Oxotetracosahexaenoyl-CoA => (4Z,7Z,10Z,13Z,16Z,19Z)-Docosahexaenoyl-CoA. (4Z,7Z,10Z,13Z,16Z,19Z)-Docosahexaenoyl-CoA + Acetyl-CoA <=> CoA + (6Z,9Z,12Z,15Z,18Z,21Z)-3-Oxotetracosahexaenoyl-CoA (R07937, EC 2.3.1.176). Catalysed by sterol carrier protein 2: ScpX (124170745).
5) New starting compound: (6Z,9Z,12Z,15Z,18Z)-Tetracosapentaenoyl-CoA => (2E,6Z,9Z,12Z,15Z,18Z)-Tetracosahexaenoyl-CoA. (6Z,9Z,12Z,15Z,18Z)-Tetracosapentaenoyl-CoA + Oxygen <=> (2E,6Z,9Z,12Z,15Z,18Z)-Tetracosahexaenoyl-CoA + Hydrogen peroxide (R07950, EC 1.3.3.6). Catalysed by acyl-CoA oxidase: ACOX1, LOC124158631, LOC124158633.
6) (2E,6Z,9Z,12Z,15Z,18Z)-Tetracosahexaenoyl-CoA => (3R,6Z,9Z,12Z,15Z,18Z)-3-Hydroxytetracosapentaenoyl-CoA. (3R,6Z,9Z,12Z,15Z,18Z)-3-Hydroxytetracosapentaenoyl-CoA <=> (2E,6Z,9Z,12Z,15Z,18Z)-Tetracosahexaenoyl-CoA + H2O (R07951, EC 4.2.1.119). Catalysed by (3R)-3-hydroxyacyl-CoA dehydrogenase / 3a,7a,12a-trihydroxy-5b-cholest-24-enoyl-CoA hydratase / enoyl-CoA hydratase 2: Mfe2.
7) (3R,6Z,9Z,12Z,15Z,18Z)-3-Hydroxytetracosapentaenoyl-CoA => (6Z,9Z,12Z,15Z,18Z)-3-Oxotetracosapentaenoyl-CoA. (3R,6Z,9Z,12Z,15Z,18Z)-3-Hydroxytetracosapentaenoyl-CoA + NAD+ <=> (6Z,9Z,12Z,15Z,18Z)-3-Oxotetracosapentaenoyl-CoA + NADH + H+ (R07952, EC 1.1.1.-). Catalysed by (3R)-3-hydroxyacyl-CoA dehydrogenase / 3a,7a,12a-trihydroxy-5b-cholest-24-enoyl-CoA hydratase / enoyl-CoA hydratase 2: Mfe2.
8) (6Z,9Z,12Z,15Z,18Z)-3-Oxotetracosapentaenoyl-CoA => (4Z,7Z,10Z,13Z,16Z)-Docosapentaenoyl-CoA. (4Z,7Z,10Z,13Z,16Z)-Docosapentaenoyl-CoA + Acetyl-CoA <=> CoA + (6Z,9Z,12Z,15Z,18Z)-3-Oxotetracosapentaenoyl-CoA (R07953, EC 2.3.1.176). Catalysed by sterol carrier protein 2: ScpX.

[Fatty acid biosynthesis, initiation (module M00082, complete in this genome)]
1) Acetyl-CoA => Malonyl-CoA. ATP + Acetyl-CoA + HCO3- <=> ADP + Orthophosphate + Malonyl-CoA (R00742, EC 6.4.1.2). Catalysed by acetyl-CoA carboxylase / biotin carboxylase 1: ACC (124154583).
2) Malonyl-CoA => Malonyl-[acyl-carrier protein]. Malonyl-CoA + Acyl-carrier protein <=> CoA + Malonyl-[acyl-carrier protein] (R01626, EC 2.3.1.39, 2.3.1.85). Catalysed by [acyl-carrier-protein] S-malonyltransferase: beg (124159523); fatty acid synthase, animal type: LOC124155702, FASN1.
3) From the substrate of step 1: Acetyl-CoA => Acetyl-[acyl-carrier protein]. Acetyl-CoA + Acyl-carrier protein <=> CoA + Acetyl-[acyl-carrier protein] (R01624, EC 2.3.1.85). Catalysed by fatty acid synthase, animal type: LOC124155702, FASN1.
4) Acetyl-[acyl-carrier protein] + Malonyl-[acyl-carrier protein] => Acetoacetyl-[acp]. Reaction R04355 (LOC124155702, FASN1, LOC124154568), as in step 1 of module M00083.

[Further reactions]
  Hexadecanoic acid => Palmitoyl-CoA. ATP + Hexadecanoic acid + CoA <=> AMP + Palmitoyl-CoA + Diphosphate (R01280, EC 6.2.1.3). Catalysed by long-chain-fatty-acid---CoA ligase: Acsl (124168438), LOC124168452 (124168452), LOC124170588 (124170588).
  Hexadecanoyl-[acp] => Hexadecanoic acid. Hexadecanoyl-[acp] + H2O <=> Acyl-carrier protein + Hexadecanoic acid (R01706, EC 2.3.1.85). Catalysed by fatty acid synthase, animal type: LOC124155702, FASN1.
  Hexadecanoyl-[acp] => 3-Oxostearoyl-[acp]. Hexadecanoyl-[acp] + Malonyl-[acyl-carrier protein] <=> 3-Oxostearoyl-[acp] + Acyl-carrier protein + CO2 (R07762, EC 2.3.1.179, 2.3.1.199). Catalysed by 3-oxoacyl-[acyl-carrier-protein] synthase II: LOC124154568; elongation of very long chain fatty acids protein 6: Baldspot (124160529).
  Palmitoyl-CoA => Hexadecanoic acid. Palmitoyl-CoA + H2O <=> CoA + Hexadecanoic acid (R01274, EC 3.1.2.22). Catalysed by palmitoyl-protein thioesterase: Ppt1 (124163982), 124165273.
  Palmitoyl-CoA => 3-Oxostearoyl-CoA. Malonyl-CoA + Palmitoyl-CoA <=> 3-Oxostearoyl-CoA + CoA + CO2 (R07758, EC 2.3.1.199). Catalysed by elongation of very long chain fatty acids protein 6: Baldspot.
  3-Oxostearoyl-CoA => 3-Hydroxyoctadecanoyl-CoA. 3-Oxostearoyl-CoA + NADPH + H+ <=> 3-Hydroxyoctadecanoyl-CoA + NADP+ (R07759, EC 1.1.1.330). Catalysed by 17beta-estradiol 17-dehydrogenase / very-long-chain 3-oxoacyl-CoA reductase: spidey (124170899).
  3-Hydroxyoctadecanoyl-CoA => (2E)-Octadecenoyl-CoA. 3-Hydroxyoctadecanoyl-CoA <=> (2E)-Octadecenoyl-CoA + H2O (R07760, EC 4.2.1.134). Catalysed by very-long-chain (3R)-3-hydroxyacyl-CoA dehydratase: Hacd1 (124160871), Hacd2 (124167365).
  (2E)-Octadecenoyl-CoA => Stearoyl-CoA. (2E)-Octadecenoyl-CoA + NADPH + H+ <=> Stearoyl-CoA + NADP+ (R07761, EC 1.3.1.93). Catalysed by very-long-chain enoyl-CoA reductase: Sc2 (124157787).
  Links Stearoyl-CoA and Oleoyl-CoA. Stearoyl-CoA + 2 Ferrocytochrome b5 + Oxygen + 2 H+ <=> Oleoyl-CoA + 2 Ferricytochrome b5 + 2 H2O (R02222, EC 1.14.19.1). Catalysed by stearoyl-CoA desaturase (Delta-9 desaturase): LOC124156993 (124156993), LOC124170674 (124170674), LOC124170799 (124170799), LOC124170983 (124170983), LOC124171570 (124171570), LOC124171639 (124171639).
  L-Palmitoylcarnitine => Palmitoyl-CoA. Palmitoyl-CoA + L-Carnitine <=> CoA + L-Palmitoylcarnitine (R01923, EC 2.3.1.21). Catalysed by carnitine O-palmitoyltransferase 1, liver isoform: whd (124159045); carnitine O-palmitoyltransferase 2: LOC124166463 (124166463), CPT2 (124170755).
  Malonate => Malonyl-CoA. ATP + Malonate + CoA <=> AMP + Diphosphate + Malonyl-CoA (R12300, EC 6.2.1.76, 6.2.1.-). Catalysed by malonyl-CoA/methylmalonyl-CoA synthetase: Acsf3 (124156131).

[Other genes on the map]
  124158931: elongation of very long chain fatty acids protein 7-like [K10249; EC 2.3.1.199]
  124163086: elongation of very long chain fatty acids protein 4-like isoform X1 [K10249; EC 2.3.1.199]
  124157301: elongation of very long chain fatty acids protein AAEL008004-like [K10250; EC 2.3.1.199]
  124162433: elongation of very long chain fatty acids protein AAEL008004-like [K10250; EC 2.3.1.199]
  124166941: elongation of very long chain fatty acids protein-like [K10250; EC 2.3.1.199]
  124167058: elongation of very long chain fatty acids protein AAEL008004-like [K10250; EC 2.3.1.199]
  124167110: elongation of very long chain fatty acids protein AAEL008004-like [K10250; EC 2.3.1.199]
  124174089: elongation of very long chain fatty acids protein AAEL008004-like [K10250; EC 2.3.1.199]
  124171452: estradiol 17-beta-dehydrogenase 8 [K13370; EC 1.1.1.62, 1.1.1.239]

[Modules complete in this genome]
  beta-Oxidation, acyl-CoA synthesis (M00086)
  Fatty acid elongation in endoplasmic reticulum (M00415)
  Fatty acid biosynthesis, initiation (M00082)
  Fatty acid biosynthesis, elongation (M00083)
  Fatty acid elongation in mitochondria (M00085)
  beta-Oxidation (M00087)
  beta-Oxidation, peroxisome, VLCFA (M00861)
